S74_minglc_871_04-11-2021 (andreas-wagner-uzh/community-assembly-2022): Exchange and demand reactions
Organism: an organism or community that the file does not name
315 reactions.

Boundary reactions, extracellular space, leaves the system: g3ps; Glucuronate; kdo2-lipid iva; D-Lactate; progly; 3'-CMP; octanoate; Succinate; Pyruvate; Acetaldehyde; malttr; hacolipa; acolipa; glyc3p; ttdca; din; udpacgal; gtp; for; chol; 3amp; glcr; no; 3gmp; gal; idon-L; fald; 3ump; tyr-L; trp-L; D-Malate; acmum; tyrp; tre; adn; cit; csn; fuc-L; arab-L; pppn; ins; udpgal; g3pi; galctn-L; dca; tma; butso3; so2; ddca; cgly; LalaDgluMdapDala; manglyc; adocbl; malthx; ala-L; gly; gthrd; fecrm; xyl-D; fe3; maltpt; no3; so3; cys-D; melib; lipa_cold; skm; feenter; asn-L; cytd; xylu-L; fe3dhbzs; feoxam; udpg; oxam; ptrc; thm; dgmp; ac; peamn; duri; cpgn; 4hba; acac; cys-L; uacgam; gmp; glyc; 3hcinnm; gam6p; his-L; eca4colipa; h2o2; etoh; gua; ade; ump; 23cump; sulfac; rib-D; acgam; 12ppd-R; nac; xmp; 12ppd-S; cbl1; 3hpppn; colipa; 4-hydroxy-5-methyl-3(2H)-furanone; gam; cpgn-un; metsox-S-L; dump; ser-D; cu; 2,5-Diaminopentanoate; tmao; thrp; halipa; fruur; gln-L; glyb; no2; 23cgmp; pro-L; acnam; hdca; n2o; lys-L; akg; hxan; frulys; ile-L; uri; mso3; pacald; lipa; lac-L; man6p; 23dappa; 26dap-M; glyald; taur; 23ccmp; enlipa; pnto-R; dimp; fe3hox; dtmp; glyc2p.
Boundary reactions, extracellular space, leaves the system: gdp; psclys; 2ddglcn; dms; nmn; ppt; mnl; Sorbitol; 5dglcn; alltn; acser; 34dhpac; hxa; tym; tartr-L; inost; g3pg; 14glucan; alaala; but; cmp; ppa; enter; ser-L; f6p; galct-D; anhgm; xtsn; etha; aacald; asp-L; ura; dAMP; fe3dcit; 4abut; metsox-R-L; rmn; 15dap; xan; dopa; glyclt; 23camp; fru; ocdcea; ocdca; galur; pser-L; dcyt; thr-L; hdcea; malt; fe3hox-un; tcynt; gal1p; hom-L; met-D; indole; r5p; g1p; dha; thym; g3pc; sucr; ttdcea; dgsn; lyx-L; acgam1p; orot; galctn-D; cyan; met-L; ppal; cynt; thymd; dad-2; isetac; Fumarate; tsul; leu-L; ethso3; h2s; LalaDgluMdap; gal-bD; ascb-L; pheme; imp; val-L; gsn; ala-B; glu-L; arg-L; dmso; all-D; amp; minohp; urea; acmana; arbtn; arbtn; g3pe; h2; dcmp; fecrm-un; Glycerate; 5'-deoxyribose; acgal; feoxam-un; galt; maltttr; lcts; agm; ala-D; glcn; mmet; spmd; glcur1p; udpglcur; g6p; acgal1p; phe-L; man; mal-L; 4hoxpacd; 3-Hydroxypropanoate; C01013; 5-Methylthio-D-ribose; C03089; L-alanine-D-glutamate; L-alanine-L-glutamate; Arbutin; C06186; Aerobactin; Biotin; C00120; N,N'-diacetylchitobiose; C01674; Core oligosaccharide lipid A diphosphate; fe3hox-un; feoxam-un; L-Galactonate; C15930; Lipoate; C00725; Methanol; C00132; metsox_S__L_e; L-Methionine Sulfoxide; Pyridoxamine; C00534; Pyridoxal; C00250; Pyridoxine; C00314; Quinate; C00296; D-tartrate; C02107.
Boundary reactions, extracellular space, both ways: mg2; o2; cu2; so4; glc-D; pi; h2o; ca2; co2; mobd; Chloride; fe2; mn2; ni2; zn2; cobalt2; k; h; nh4; Chloride; C00698.
Boundary reactions, cytosol, leaves the system: 4crsol; amob.